Glyoxylate Metabolism in an organism or community that the file does not name
Subsystem of 397_or_mb1_mdr_rdr_dp_mb2_lib_bz_fix (JorgeAEP/JorgeEspejel_MasterThesis), a genome-scale metabolic model of an organism or community that the file does not name. It holds 4 reactions and 5 genes.
The model file names no subsystems; reactions are grouped by the subsystem or pathway that their identifiers have in BiGG, VMH, KEGG or MetaCyc, so a group may be only a fragment of its pathway.

- 2 Glyoxylate + H+ -> 2-Hydroxy-3-oxopropanoate + CO2 in the cytosol. Glyoxalate carboligase (EC 4.1.1.47), encoded by NHOLFE_05303.
- ATP + (R)-Glycerate -> 3-Phospho-D-glycerate + ADP + H+ in the cytosol. Glycerate kinase (EC 2.7.1.31), encoded by NHOLFE_03605.
- Glyoxylate + H+ + NADH -> Glycolate + NAD+ in the cytosol. Glycolate dehydrogenase (NAD) (EC 1.1.1.26, 1.1.1.29, 1.1.1.79), encoded by NHOLFE_01850 or NHOLFE_03783.
- Glyoxylate + H+ + NADPH -> Glycolate + NADP+ in the cytosol. Glycolate dehydrogenase (NADP) (EC 1.1.1.79), encoded by NHOLFE_03783 or NHOLFE_05306.